Polycyclic aromatic hydrocarbon degradation in Clostridioides difficile 630
Subsystem of Clostridium difficile 630 (csbl/Jenior_CdifficileGENRE_2021), a genome-scale metabolic model of Clostridioides difficile 630. It holds 3 reactions and 2 genes.
The model file names no subsystems; reactions are grouped by the subsystem or pathway that their identifiers have in BiGG, VMH, KEGG or MetaCyc, so a group may be only a fragment of its pathway.

1. rxn03921 (rxn03921_c), EC 1.2.1.-
   H2O + NAD + 1-Hydroxy-2-naphthaldehyde ⇌ NADH + 2 H+ + 1-Hydroxy-2-naphthoate  (cytosol)
   Genes: 272563.8.peg.3377

2. rxn07609 (rxn07609_c), EC 3.7.1.-
   H2O + 2-Hydroxy-6-oxo-6-(2-carboxyphenyl)-hexa-2,4-dienoate ⇌ H+ + Oxopent-4-enoate + Phthalate  (cytosol)
   Genes: 272563.8.peg.3588

3. 2-formylbenzoate:NAD+ oxidoreductase (rxn03915_c), EC 1.2.1.78
   H2O + NAD + o-Formylbenzoic acid ⇌ NADH + 2 H+ + Phthalate  (cytosol)
   Genes: 272563.8.peg.3377

Genes: 272563.8.peg.3377, 272563.8.peg.3588